Lactobacillus rhamnosus strain ASCC 290 (Tjmoutinho/Lactobacillus): Tryptophan metabolism
Organism: Lacticaseibacillus rhamnosus
4 reactions and 3 genes.
The model file names no subsystems; reactions are grouped by the subsystem or pathway that their identifiers have in BiGG, VMH, KEGG or MetaCyc, so a group may be only a fragment of its pathway.

- H2O + NADP + 5-(2'-Formylethyl)-4,6-dihydroxypicolinate <=> NADPH + 2 H+ + 5-(2'-Carboxyethyl)-4,6-dihydroxypicolinate in the cytosol. rxn03366 (EC 1.2.1.-), encoded by 47715_._129_._peg_._2792.
- H2O + NAD + 5-(2'-Formylethyl)-4,6-dihydroxypicolinate <=> NADH + 2 H+ + 5-(2'-Carboxyethyl)-4,6-dihydroxypicolinate in the cytosol. rxn03365 (EC 1.2.1.-), encoded by 47715_._129_._peg_._2792.
- NAD + CoA + H+ + 2-Oxoadipate <=> NADH + CO2 + Glutaryl-CoA in the cytosol. 2-oxoadipate dehydrogenase complex (EC 1.2.4.2, 1.8.1.4, 2.3.1.61), encoded by 47715_._129_._peg_._339.
- H2O + Indole-3-acetamide => NH3 + Indoleacetate in the cytosol. Indole-3-acetamide amidohydrolase (EC 3.5.1.4), encoded by 47715_._129_._peg_._2656.